Aminobenzoate degradation in Mycolicibacterium fortuitum
Subsystem of Mycobacterium_fortuitum_subsp_fortuitum_DSM_46621 (opencobra/cobratoolbox), a genome-scale metabolic model of Mycolicibacterium fortuitum. It holds 3 reactions and 5 genes.

- H+ + 4-hydroxybenzoate <=> CO2 + Phenol in the cytosol. 4 hydroxybenzoate carboxy lyase phenol forming, encoded by g.25575.CDS.5688.
- H2O + 4-nitrophenyl phosphate(2-) => H+ + phosphate + 4-Hydroxynitrobenzene, p-Nitrophenol in the cytosol. 4-Nitrophenyl phosphate phosphohydrolase, encoded by g.25575.CDS.5519 or g.25575.CDS.814.
- H2O + Benzamide => Ammonium + benzoate in the cytosol. Acylamide aminohydrolase, encoded by g.25575.CDS.2394 or g.25575.CDS.4074.